485.9947 (emmamglass/Bacterial_Pathogens_GENRE_Database): Fatty acid biosynthesis
Organism: Neisseria gonorrhoeae
42 reactions and 16 genes.
The model file names no subsystems; reactions are grouped by the subsystem or pathway that their identifiers have in BiGG, VMH, KEGG or MetaCyc, so a group may be only a fragment of its pathway.
Gene identifiers with a prefix, such as bgm:CAL15_20670, appear to be sequence matches in KEGG and can belong to other species.

- Palmitate + ATP + CoA → Palmitoyl-CoA + PPi + AMP + H+ in the cytosol. Acyl-Coenzyme A Ligase (EC 6.2.1.3), encoded by bgm:CAL15_20670 or ngk:NGK_0299 or ngk:NGK_1402.
- Myristoyl-ACP + NAD ⇌ (2E)-Tetradecenoyl-[acp] + NADH + 2 H+ in the cytosol. C-acyltransferase(decarboxylating, oxoacyl- and enoyl-reducing) (EC 1.3.1.9, 2.3.1.86), encoded by nme:NMB0336.
- NADP + Myristoyl-ACP ⇌ NADPH + 2 H+ + (2E)-Tetradecenoyl-[acp] in the cytosol. C-acyltransferase(decarboxylating, oxoacyl- and enoyl-reducing and (EC 1.3.1.10, 2.3.1.85), encoded by nme:NMB0336.
- HMA ⇌ H2O + (2E)-Tetradecenoyl-[acp] in the cytosol. Fatty-Acid Synthase (EC 2.3.1.85, 2.3.1.86, 4.2.1.59), encoded by nmq:NMBM04240196_0186.
- Stearoyl-[acyl-carrier protein] + NAD ⇌ (2E)-Octadecenoyl-[acp] + NADH + H+ in the cytosol. Trans-Octadec-2-Enoyl-[Acyl-Carrier-Protein] Reductase (EC 1.3.1.-, 1.3.1.9), encoded by nme:NMB0336.
- 3-Hydroxystearoyl-[acp] ⇌ H2O + (2E)-Octadecenoyl-[acp] in the cytosol. 3-Hydroxyacyl-Thioester Dehydratase (EC 4.2.1.-), encoded by nmq:NMBM04240196_0186.
- ATP + Acetyl-CoA + H2CO3 → Malonyl-CoA + ADP + Phosphate + H+ in the cytosol. ACCOACr (EC 6.4.1.2), encoded by ngk:NGK_0989 or ngk:NGK_0384 or ngk:NGK_0056 or ngo:NGO0045.
- H+ + Malonyl-CoA + ACP ⇌ CoA + Malonyl-acyl-carrierprotein- in the cytosol. FabD (EC 2.3.1.39, 2.3.1.85, 2.3.1.86), encoded by ngk:NGK_2645.
- Malonyl-acyl-carrierprotein- + Butyryl-ACP ⇌ 3-Oxohexanoyl-[acp] + CO2 + ACP in the cytosol. 3-oxo-hexanoyl-[acyl-carrier protein] synthase (EC 2.3.1.179, 2.3.1.180, 2.3.1.41), encoded by ngk:NGK_1583 or dvn:HQ394_00695 or ngo:NGO1763.
- D-3-Hydroxyhexanoyl-[acp] + NADP ⇌ NADPH + 3-Oxohexanoyl-[acp] in the cytosol. 3-Hydroxyhexanoyl-[Acyl-Carrier Protein] Reductase (EC 1.1.1.100, 2.3.1.85, 2.3.1.86), encoded by ngo:NGO2163 or ngk:NGK_1582 or pms:KNP414_06812.
- Myristoyl-ACP + Malonyl-acyl-carrierprotein- ⇌ 3-oxohexadecanoyl-acp + CO2 + ACP in the cytosol. 3-oxoacyl-[acyl-carrier-protein] synthase (EC 2.3.1.179, 2.3.1.180, 2.3.1.41), encoded by ngk:NGK_1583 or dvn:HQ394_00695 or ngo:NGO1763.
- R-3-hydroxypalmitoyl-acyl-carrierprotein- + NADP + 2 H+ ⇌ NADPH + 3-oxohexadecanoyl-acp in the cytosol. (3R)-3-Hydroxypalmitoyl-[acyl-carrier-protein]:NADP+ oxidoreductase (EC 1.1.1.100, 2.3.1.85, 2.3.1.86), encoded by ngo:NGO2163 or ngk:NGK_1582 or pms:KNP414_06812.
- Octanoyl-ACP + Malonyl-acyl-carrierprotein- ⇌ 3-oxodecanoyl-acp + CO2 + ACP in the cytosol. 3-oxo-decanoyl-[acyl-carrier protein] synthase (EC 2.3.1.179, 2.3.1.180, 2.3.1.41), encoded by ngk:NGK_1583 or dvn:HQ394_00695 or ngo:NGO1763.
- (R)-3-Hydroxydecanoyl-[acyl-carrier protein] + NADP ⇌ NADPH + H+ + 3-oxodecanoyl-acp in the cytosol. (3R)-3-Hydroxydecanoyl-[acyl-carrier-protein]:NADP+ oxidoreductase (EC 1.1.1.100, 2.3.1.85, 2.3.1.86), encoded by ngo:NGO2163 or ngk:NGK_1582 or pms:KNP414_06812.
- Dodecanoyl-ACP + Malonyl-acyl-carrierprotein- ⇌ 3-oxotetradecanoyl-acp + CO2 + ACP in the cytosol. Beta-Ketoacyl-Acp Synthetase (EC 2.3.1.179, 2.3.1.180, 2.3.1.41), encoded by ngk:NGK_1583 or dvn:HQ394_00695 or ngo:NGO1763.
- HMA + NADP ⇌ NADPH + 3-oxotetradecanoyl-acp in the cytosol. 3-Oxo-Meristoyl-[Acyl-Carrier Protein] Reductase (EC 1.1.1.100, 2.3.1.85, 2.3.1.86), encoded by ngo:NGO2163 or ngk:NGK_1582 or pms:KNP414_06812.
- H+ + Hexanoyl-ACP + Malonyl-acyl-carrierprotein- ⇌ 3-oxooctanoyl-acp + CO2 + ACP in the cytosol. 3-oxo-octanoyl-[acyl-carrier protein] synthase (EC 2.3.1.179, 2.3.1.180, 2.3.1.41), encoded by ngk:NGK_1583 or dvn:HQ394_00695 or ngo:NGO1763.
- (R)-3-Hydroxyoctanoyl-[acyl-carrier protein] + NADP ⇌ NADPH + H+ + 3-oxooctanoyl-acp in the cytosol. (3R)-3-Hydroxyoctanoyl-[acyl-carrier-protein]:NADP+ oxidoreductase (EC 1.1.1.100, 2.3.1.85, 2.3.1.86), encoded by ngo:NGO2163 or ngk:NGK_1582 or pms:KNP414_06812.
- Acetyl-ACP + Malonyl-acyl-carrierprotein- ⇌ Acetoacetyl-ACP + CO2 + ACP in the cytosol. Acetoacetyl-[Acyl-Carrier Protein] Synthase (EC 2.3.1.179, 2.3.1.180, 2.3.1.41), encoded by ngk:NGK_1583 or dvn:HQ394_00695 or ngo:NGO1763.
- (R)-3-Hydroxybutanoyl-[acyl-carrier protein] + NADP ⇌ NADPH + Acetoacetyl-ACP in the cytosol. (3R)-3-Hydroxybutanoyl-[acyl-carrier protein]:NADP+ oxidoreductase (EC 1.1.1.100, 2.3.1.85, 2.3.1.86), encoded by ngo:NGO2163 or ngk:NGK_1582 or pms:KNP414_06812.
- Decanoyl-ACP + Malonyl-acyl-carrierprotein- ⇌ 3-oxododecanoyl-acp + CO2 + ACP in the cytosol. 3-oxo-dodecanoyl-[acyl-carrier protein] synthase (EC 2.3.1.179, 2.3.1.180, 2.3.1.41), encoded by ngk:NGK_1583 or dvn:HQ394_00695 or ngo:NGO1763.
- D-3-Hydroxydodecanoyl-[acp] + NADP ⇌ NADPH + 3-oxododecanoyl-acp in the cytosol. 3-Oxo-Dodecanoyl-[Acyl-Carrier Protein] Reductase (EC 1.1.1.100, 2.3.1.85, 2.3.1.86), encoded by ngo:NGO2163 or ngk:NGK_1582 or pms:KNP414_06812.
- H+ + hexadecanoyl-acp + Malonyl-acyl-carrierprotein- ⇌ 3-Oxostearoyl-[acp] + CO2 + ACP in the cytosol. 3-Oxoacyl-[Acyl-Carrier-Protein] Synthase Homolog (EC 2.3.1.-, 2.3.1.179, 2.3.1.41), encoded by ngk:NGK_1583 or dvn:HQ394_00695 or ngo:NGO1763.
- NADPH + H+ + 3-Oxostearoyl-[acp] ⇌ 3-Hydroxystearoyl-[acp] + NADP in the cytosol. 3-oxoacyl-[acyl-carrier-protein] reductase (EC 1.1.1.100), encoded by ngo:NGO2163 or ngk:NGK_1582 or pms:KNP414_06812.
- (R)-3-Hydroxyoctanoyl-[acyl-carrier protein] ⇌ H2O + (2E)-Octenoyl-[acp] in the cytosol. Fatty-Acid Synthase (EC 2.3.1.85, 2.3.1.86, 4.2.1.58), encoded by nmq:NMBM04240196_0186.
- (2E)-Octenoyl-[acp] + NADPH + H+ ⇌ Octanoyl-ACP + NADP in the cytosol. Enoyl-[Acyl-Carrier-Protein] Reductase (Nadph) (N-C8:0) (EC 1.3.1.10, 1.3.1.39, 2.3.1.85), encoded by nme:NMB0336.
- NAD + Octanoyl-ACP ⇌ NADH + H+ + (2E)-Octenoyl-[acp] in the cytosol. Trans Oct-2-Enoyl-[Acp] Reductase (EC 1.3.1.9, 2.3.1.86), encoded by nme:NMB0336.
- D-3-Hydroxyhexanoyl-[acp] ⇌ H2O + (2E)-Hexenoyl-[acp] in the cytosol. Fatty-Acid Synthase (EC 2.3.1.85, 2.3.1.86, 4.2.1.58), encoded by nmq:NMBM04240196_0186.
- (2E)-Hexenoyl-[acp] + NADPH + H+ ⇌ Hexanoyl-ACP + NADP in the cytosol. Enoyl-[Acyl-Carrier-Protein] Reductase (Nadph) (N-C6:0) (EC 1.3.1.10, 1.3.1.39, 2.3.1.85), encoded by nme:NMB0336.
- NAD + Hexanoyl-ACP ⇌ NADH + H+ + (2E)-Hexenoyl-[acp] in the cytosol. Trans Hex-2-Enoyl-[Acp]-Reductase (EC 1.3.1.9, 2.3.1.86), encoded by nme:NMB0336.
- (R)-3-Hydroxydecanoyl-[acyl-carrier protein] ⇌ H2O + H+ + (2E)-Decenoyl-[acp] in the cytosol. Fatty-Acid Synthase (EC 2.3.1.85, 2.3.1.86, 4.2.1.58), encoded by nmq:NMBM04240196_0186.
- Decanoyl-ACP + NAD ⇌ (2E)-Decenoyl-[acp] + NADH + 2 H+ in the cytosol. 2enoyl-acp reductase (c10:0) (EC 1.3.1.9, 2.3.1.86), encoded by nme:NMB0336.
- NADPH + 2 H+ + (2E)-Decenoyl-[acp] ⇌ NADP + Decanoyl-ACP in the cytosol. Enoyl-[Acyl-Carrier-Protein] Reductase (Nadph) (N-C10:0) (EC 1.3.1.10, 2.3.1.85), encoded by nme:NMB0336.
- (R)-3-Hydroxybutanoyl-[acyl-carrier protein] ⇌ H2O + But-2-enoyl-[acyl-carrier protein] in the cytosol. Crotonoyl-[Acyl-Carrier-Protein] Hydratase (EC 4.2.1.58), encoded by nmq:NMBM04240196_0186.
- Butyryl-ACP + NAD ⇌ But-2-enoyl-[acyl-carrier protein] + NADH + 2 H+ in the cytosol. 2enoyl-acp reductase (c4:0) (EC 1.3.1.9, 2.3.1.86), encoded by nme:NMB0336.
- NADPH + 2 H+ + But-2-enoyl-[acyl-carrier protein] ⇌ NADP + Butyryl-ACP in the cytosol. Enoyl-[Acyl-Carrier-Protein] Reductase (Nadph) (N-C4:0) (EC 1.3.1.10), encoded by nme:NMB0336.
- D-3-Hydroxydodecanoyl-[acp] ⇌ H2O + (2E)-Dodecenoyl-[acp] in the cytosol. Fatty-Acid Synthase (EC 2.3.1.85, 2.3.1.86, 4.2.1.58), encoded by nmq:NMBM04240196_0186.
- Dodecanoyl-ACP + NAD ⇌ (2E)-Dodecenoyl-[acp] + NADH + 2 H+ in the cytosol. Trans Dodec-2-Enoyl-[Acp] Reductase (EC 1.3.1.9, 2.3.1.86), encoded by nme:NMB0336.
- NADPH + 2 H+ + (2E)-Dodecenoyl-[acp] ⇌ NADP + Dodecanoyl-ACP in the cytosol. Enoyl-[Acyl-Carrier-Protein] Reductase (Nadph) (N-C12:0) (EC 1.3.1.10, 1.3.1.39, 2.3.1.85), encoded by nme:NMB0336.
- 2 H+ + R-3-hydroxypalmitoyl-acyl-carrierprotein- ⇌ H2O + (2E)-Hexadecenoyl-[acp] in the cytosol. Fatty-Acid Synthase (EC 2.3.1.85, 2.3.1.86, 4.2.1.61), encoded by nmq:NMBM04240196_0186.
- (2E)-Hexadecenoyl-[acp] + NADPH + H+ ⇌ hexadecanoyl-acp + NADP in the cytosol. Hexadecanoyl-[Acyl-Carrier Protein:Malonyl-Coa (EC 1.3.1.10, 2.3.1.85), encoded by nme:NMB0336.
- NAD + hexadecanoyl-acp ⇌ NADH + H+ + (2E)-Hexadecenoyl-[acp] in the cytosol. 2enoyl-acp reductase (c16:0) (EC 1.3.1.9, 2.3.1.86), encoded by nme:NMB0336.

Genes: bgm:CAL15_20670, ngk:NGK_0299, ngk:NGK_1402, nme:NMB0336, ngk:NGK_1583, dvn:HQ394_00695, ngo:NGO1763, ngk:NGK_0989, ngk:NGK_0384, ngk:NGK_0056, ngo:NGO0045, ngo:NGO2163, ngk:NGK_1582, pms:KNP414_06812, nmq:NMBM04240196_0186, ngk:NGK_2645